One subsystem of Path2Models BMID000000141501, a genome-scale metabolic model of Staphylococcus aureus (strain Mu50 / ATCC 700699): 2 reactions and 2 genes.
The model assigns no subsystems; reactions are grouped by the KEGG pathway of their KEGG reaction, so a group may be only a fragment of its pathway. Arrows are two-way because the pipeline did not curate directions.

- H(+) + NADH(2-) + acetyl-CoA(4-) ⇌ CoA + acetaldehyde + NAD(+) in the intracellular. acetaldehyde:NAD+ oxidoreductase (CoA-acetylating) (EC 1.2.1.10), encoded by SAV0148.
- (3E)-2-oxohex-3-enedioate ⇌ (3E)-2-oxohex-3-enedioate in the intracellular. R03966 (EC 5.3.2.-, 5.3.2.6), encoded by SAV1363.

Subsystem: Dioxin degradation